iYL1228 strain model KP5649: Purine and Pyrimidine Biosynthesis
Organism: Klebsiella pneumoniae strain KP5649
24 reactions and 22 genes.

1. Phosphoribosylaminoimidazole carboxylase (mutase rxn), EC 5.4.99.18
   5-amino-1-(5-phospho-D-ribosyl)imidazole-4-carboxylate <-> 5-phosphoribosyl-5-carboxyaminoimidazole  (cytosol)
   Genes: purE [KPN_00478]

2. Aspartate carbamoyltransferase, EC 2.1.3.2
   L-Aspartate + Carbamoyl phosphate -> N-Carbamoyl-L-aspartate + H+ + Phosphate  (cytosol)
   Genes: pyrB [KPN_04657] and pyrI [KPN_04656]

3. Dihydroorotase, EC 3.5.2.3
   (S)-Dihydroorotate + H2O <-> N-Carbamoyl-L-aspartate + H+  (cytosol)
   Genes: pyrC [KPN_01074]

4. CTP synthase (glutamine), EC 6.3.4.2
   ATP C10H12N5O13P3 + L-Glutamine + H2O + UTP C9H11N2O15P3 -> ADP C10H12N5O10P2 + CTP C9H12N3O14P3 + L-Glutamate + 2 H+ + Phosphate  (cytosol)
   Genes: pyrG [KPN_03124]

5. Dihydoorotic acid dehydrogenase (quinone8)
   (S)-Dihydroorotate + Ubiquinone-8 -> Orotate C5H3N2O4 + Ubiquinol-8  (cytosol)
   Genes: pyrD [KPN_00974]

6. Orotate phosphoribosyltransferase, EC 2.4.2.10
   Orotidine 5'-phosphate + Diphosphate <-> Orotate C5H3N2O4 + 5-Phospho-alpha-D-ribose 1-diphosphate  (cytosol)
   Genes: pyrE [KPN_03983]

7. Glutamine phosphoribosyldiphosphate amidotransferase, EC 2.4.2.14
   L-Glutamine + H2O + 5-Phospho-alpha-D-ribose 1-diphosphate -> L-Glutamate + Diphosphate + 5-Phospho-beta-D-ribosylamine  (cytosol)
   Genes: purF [KPN_02702]

8. Phosphoribosylglycinamide synthase, EC 6.3.4.13
   ATP C10H12N5O13P3 + Glycine + 5-Phospho-beta-D-ribosylamine <-> ADP C10H12N5O10P2 + N1-(5-Phospho-D-ribosyl)glycinamide + H+ + Phosphate  (cytosol)
   Genes: purD [KPN_04387]

9. Phosphoribosylglycinamide formyltransferase, EC 2.1.2.2
   10-Formyltetrahydrofolate + N1-(5-Phospho-D-ribosyl)glycinamide <-> N2-Formyl-N1-(5-phospho-D-ribosyl)glycinamide + H+ + 5,6,7,8-Tetrahydrofolate  (cytosol)
   Genes: purN [KPN_02825]

10. Phosphoribosylformylglycinamidine synthase, EC 6.3.5.3
   ATP C10H12N5O13P3 + N2-Formyl-N1-(5-phospho-D-ribosyl)glycinamide + L-Glutamine + H2O -> ADP C10H12N5O10P2 + 2-(Formamido)-N1-(5-phospho-D-ribosyl)acetamidine + L-Glutamate + H+ + Phosphate  (cytosol)
   Genes: purL [KPN_02882]

11. Phosphoribosylaminoimidazole synthase, EC 6.3.3.1
   ATP C10H12N5O13P3 + 2-(Formamido)-N1-(5-phospho-D-ribosyl)acetamidine -> ADP C10H12N5O10P2 + 5-amino-1-(5-phospho-D-ribosyl)imidazole + 2 H+ + Phosphate  (cytosol)
   Genes: purM [KPN_02824]

12. Phosphoribosylaminoimidazole carboxylase, EC 6.3.4.18
   5-amino-1-(5-phospho-D-ribosyl)imidazole + ATP C10H12N5O13P3 + Bicarbonate -> 5-phosphoribosyl-5-carboxyaminoimidazole + ADP C10H12N5O10P2 + H+ + Phosphate  (cytosol)
   Genes: purK [KPN_00477]

13. Phosphoribosylaminoimidazolecarboxamide formyltransferase, EC 2.1.2.3
   10-Formyltetrahydrofolate + 5-Amino-1-(5-Phospho-D-ribosyl)imidazole-4-carboxamide <-> 5-Formamido-1-(5-phospho-D-ribosyl)imidazole-4-carboxamide + 5,6,7,8-Tetrahydrofolate  (cytosol)
   Genes: purH [KPN_04388]

14. IMP cyclohydrolase, EC 2.1.2.3, 3.5.4.10
   H2O + IMP C10H11N4O8P <-> 5-Formamido-1-(5-phospho-D-ribosyl)imidazole-4-carboxamide  (cytosol)
   Genes: purH [KPN_04388]

15. GAR transformylase-T, EC 2.1.2, 2.1.2.-
   ATP C10H12N5O13P3 + Formate + N1-(5-Phospho-D-ribosyl)glycinamide -> ADP C10H12N5O10P2 + N2-Formyl-N1-(5-phospho-D-ribosyl)glycinamide + H+ + Phosphate  (cytosol)
   Genes: purT [KPN_02364]

16. Dihydroorotic acid (menaquinone-8)
   (S)-Dihydroorotate + Menaquinone 8 -> Menaquinol 8 + Orotate C5H3N2O4  (cytosol)
   Genes: pyrD [KPN_00974]

17. Orotidine-5'-phosphate decarboxylase, EC 4.1.1.23
   H+ + Orotidine 5'-phosphate -> CO2 + UMP C9H11N2O9P  (cytosol)
   Genes: pyrF [KPN_01277]

18. Phosphoribosylaminoimidazolesuccinocarboxamide synthase, EC 6.3.2.6
   5-amino-1-(5-phospho-D-ribosyl)imidazole-4-carboxylate + L-Aspartate + ATP C10H12N5O13P3 <-> (S)-2-[5-Amino-1-(5-phospho-D-ribosyl)imidazole-4-carboxamido]succinate + ADP C10H12N5O10P2 + H+ + Phosphate  (cytosol)
   Genes: purC [KPN_02810]

19. Adenylosuccinate lyase, EC 4.3.2.2
   (S)-2-[5-Amino-1-(5-phospho-D-ribosyl)imidazole-4-carboxamido]succinate <-> 5-Amino-1-(5-Phospho-D-ribosyl)imidazole-4-carboxamide + Fumarate  (cytosol)
   Genes: purB [KPN_01139]

20. Adenylsuccinate lyase, EC 4.3.2.2
   N6-(1,2-Dicarboxyethyl)-AMP <-> AMP C10H12N5O7P + Fumarate  (cytosol)
   Genes: purB [KPN_01139]

21. Adenylosuccinate synthase, EC 6.3.4.4
   L-Aspartate + GTP C10H12N5O14P3 + IMP C10H11N4O8P -> N6-(1,2-Dicarboxyethyl)-AMP + GDP C10H12N5O11P2 + 2 H+ + Phosphate  (cytosol)
   Genes: purA [KPN_04576]

22. GMP reductase, EC 1.7.1.7
   GMP C10H12N5O8P + 2 H+ + Nicotinamide adenine dinucleotide phosphate - reduced -> IMP C10H11N4O8P + Nicotinamide adenine dinucleotide phosphate + Ammonium  (cytosol)
   Genes: guaC [KPN_00107]

23. IMP dehydrogenase, EC 1.1.1.205
   H2O + IMP C10H11N4O8P + Nicotinamide adenine dinucleotide -> H+ + Nicotinamide adenine dinucleotide - reduced + Xanthosine 5'-phosphate  (cytosol)
   Genes: guaB [KPN_02834]

24. GMP synthase, EC 6.3.5.2
   ATP C10H12N5O13P3 + L-Glutamine + H2O + Xanthosine 5'-phosphate -> AMP C10H12N5O7P + L-Glutamate + GMP C10H12N5O8P + 2 H+ + Diphosphate  (cytosol)
   Genes: guaA [KPN_02833]

Genes: purB, purA, purH, purK, purE, pyrB, pyrI, pyrG, pyrD, pyrC, purN, purT, purF, guaC, guaA, guaB, pyrF, pyrE, purD, purM, purC, purL